A KEGG organism pathway
Organism: Agaricus bisporus var. bisporus H97 (Eukaryotes > Fungi > Basidiomycetes > Agaricomycetes)
The steps and any description are KEGG's general ones. This genome's genes are matched to them by orthology.

Genes:
- AGABI2DRAFT_189306 (AGABI2DRAFT189306): hypothetical protein [K10752]
- AGABI2DRAFT_184444 (AGABI2DRAFT184444): hypothetical protein [K09404]
- AGABI2DRAFT_137870 (AGABI2DRAFT137870): hypothetical protein [K06689; EC 2.3.2.23]
- AGABI2DRAFT_190295 (AGABI2DRAFT190295): hypothetical protein [K03094]
- AGABI2DRAFT_199569 (AGABI2DRAFT199569): hypothetical protein [K11838; EC 3.4.19.12]
- AGABI2DRAFT_192033 (AGABI2DRAFT192033): hypothetical protein [K03115]
- AGABI2DRAFT_192518 (AGABI2DRAFT192518): hypothetical protein [K11805]
- AGABI2DRAFT_214405 (AGABI2DRAFT214405): hypothetical protein [K14827]
- AGABI2DRAFT_62628 (AGABI2DRAFT62628): hypothetical protein [K14963]
- AGABI2DRAFT_186220 (AGABI2DRAFT186220): hypothetical protein [K14963]
- AGABI2DRAFT_212147 (AGABI2DRAFT212147): histone deacetylase complex catalytic component RPD3 [K06067; EC 3.5.1.98]
- AGABI2DRAFT_198321 (AGABI2DRAFT198321): hypothetical protein [K06067; EC 3.5.1.98]

Name of this pathway: Polycomb repressive complex - Agaricus bisporus var. bisporus H97
KEGG pathway abv03083
Class: Genetic Information Processing > Chromosome
